Pathway: Biotin metabolism - Pseudomonas sp. Y39-6
KEGG pathway psyq00780
Organism: Pseudomonas sp. Y39-6 (Prokaryotes > Bacteria > other Gammaproteobacteria > Pseudomonas)
Genes are placed on KEGG's reference pathway by orthology. The organism may not use every step.
Class: Metabolism > Metabolism of cofactors and vitamins

[Biotin biosynthesis, pimeloyl-ACP/CoA => biotin (module M00123, complete in this genome)]
1) Pimeloyl-[acyl-carrier protein] => 8-Amino-7-oxononanoate. Pimeloyl-[acyl-carrier protein] + L-Alanine <=> 8-Amino-7-oxononanoate + Acyl-carrier protein + CO2 (R10124, EC 2.3.1.47). Catalysed by 8-amino-7-oxononanoate synthase: bioF (HXW90_28775).
2) New starting compound: Pimeloyl-CoA => 8-Amino-7-oxononanoate. Pimeloyl-CoA + L-Alanine <=> 8-Amino-7-oxononanoate + CoA + CO2 (R03210, EC 2.3.1.47). Catalysed by 8-amino-7-oxononanoate synthase: bioF.
3) 8-Amino-7-oxononanoate => 7,8-Diaminononanoate. S-Adenosyl-L-methionine + 8-Amino-7-oxononanoate <=> S-Adenosyl-4-methylthio-2-oxobutanoate + 7,8-Diaminononanoate (R03231, EC 2.6.1.62). Catalysed by adenosylmethionine---8-amino-7-oxononanoate aminotransferase: HXW90_29290.
4) 7,8-Diaminononanoate => Dethiobiotin. ATP + 7,8-Diaminononanoate + CO2 <=> ADP + Orthophosphate + Dethiobiotin (R03182, EC 6.3.3.3). Catalysed by dethiobiotin synthetase: bioD (HXW90_28760).
5) Dethiobiotin => Biotin. Dethiobiotin + Sulfur donor + 2 S-Adenosyl-L-methionine + 2 e- + 2 H+ <=> Biotin + 2 L-Methionine + 2 5'-Deoxyadenosine (R01078, EC 2.8.1.6). Catalysed by biotin synthase: bioB (HXW90_28780).

[Pimeloyl-ACP biosynthesis, BioC-BioH pathway, malonyl-ACP => pimeloyl-ACP (module M00572, partly present)]
1) Malonyl-[acyl-carrier protein] => Malonyl-[acp] methyl ester. S-Adenosyl-L-methionine + Malonyl-[acyl-carrier protein] <=> S-Adenosyl-L-homocysteine + Malonyl-[acp] methyl ester (R09543, EC 2.1.1.197). Catalysed by malonyl-CoA O-methyltransferase: bioC (HXW90_28765).
2) Malonyl-[acp] methyl ester => 3-Ketoglutaryl-[acp] methyl ester. Malonyl-[acp] methyl ester + Malonyl-[acyl-carrier protein] <=> 3-Ketoglutaryl-[acp] methyl ester + CO2 + Acyl-carrier protein (R10115, EC 2.3.1.179, 2.3.1.41). Catalysed by 3-oxoacyl-[acyl-carrier-protein] synthase I: HXW90_02110, fabB (HXW90_09790); 3-oxoacyl-[acyl-carrier-protein] synthase II: HXW90_02095, fabF (HXW90_24015), fabF (HXW90_27115).
3) 3-Ketoglutaryl-[acp] methyl ester => 3-Hydroxyglutaryl-[acp] methyl ester. 3-Ketoglutaryl-[acp] methyl ester + NADPH + H+ <=> 3-Hydroxyglutaryl-[acp] methyl ester + NADP+ (R10116, EC 1.1.1.100). Catalysed by 3-oxoacyl-[acyl-carrier protein] reductase: fabG (HXW90_02100), HXW90_03110, HXW90_14565, HXW90_16860, HXW90_23730, fabG (HXW90_24025), HXW90_27160, HXW90_27210.
4) 3-Hydroxyglutaryl-[acp] methyl ester => Enoylglutaryl-[acp] methyl ester. 3-Hydroxyglutaryl-[acp] methyl ester <=> Enoylglutaryl-[acp] methyl ester + H2O (R10117, EC 4.2.1.59). Catalysed by 3-hydroxyacyl-[acyl-carrier-protein] dehydratase: fabZ (HXW90_07115).
5) Enoylglutaryl-[acp] methyl ester => Glutaryl-[acp] methyl ester. Reaction R10118. No gene is listed for this step.
6) Glutaryl-[acp] methyl ester => 3-Ketopimeloyl-[acp] methyl ester. Glutaryl-[acp] methyl ester + Malonyl-[acyl-carrier protein] <=> 3-Ketopimeloyl-[acp] methyl ester + CO2 + Acyl-carrier protein (R10119, EC 2.3.1.179, 2.3.1.41). Catalysed by 3-oxoacyl-[acyl-carrier-protein] synthase I: HXW90_02110, fabB; 3-oxoacyl-[acyl-carrier-protein] synthase II: HXW90_02095, fabF.
7) 3-Ketopimeloyl-[acp] methyl ester => 3-Hydroxypimeloyl-[acp] methyl ester. 3-Ketopimeloyl-[acp] methyl ester + NADPH + H+ <=> 3-Hydroxypimeloyl-[acp] methyl ester + NADP+ (R10120, EC 1.1.1.100). Catalysed by 3-oxoacyl-[acyl-carrier protein] reductase: fabG, HXW90_03110, HXW90_14565, HXW90_16860, HXW90_23730, HXW90_27160, HXW90_27210.
8) 3-Hydroxypimeloyl-[acp] methyl ester => Enoylpimeloyl-[acp] methyl ester. 3-Hydroxypimeloyl-[acp] methyl ester <=> Enoylpimeloyl-[acp] methyl ester + H2O (R10121, EC 4.2.1.59). Catalysed by 3-hydroxyacyl-[acyl-carrier-protein] dehydratase: fabZ.
9) Enoylpimeloyl-[acp] methyl ester => Pimeloyl-[acyl-carrier protein] methyl ester. Reaction R10122. No gene is listed for this step.
10) Pimeloyl-[acyl-carrier protein] methyl ester => Pimeloyl-[acyl-carrier protein]. Pimeloyl-[acyl-carrier protein] methyl ester + H2O <=> Pimeloyl-[acyl-carrier protein] + Methanol (R09725, EC 3.1.1.85). Catalysed by pimeloyl-[acyl-carrier protein] methyl ester esterase: HXW90_28770.

[Further reactions]
* 8-Amino-7-(carboxyamino)nonanoate => Dethiobiotin. 8-Amino-7-(carboxyamino)nonanoate + ATP <=> Dethiobiotin + ADP + Orthophosphate (R12934, EC 6.3.3.3). Catalysed by dethiobiotin synthetase: bioD.
* Biotin => Biotinyl-5'-AMP. ATP + Biotin <=> Diphosphate + Biotinyl-5'-AMP (R01074, EC 6.3.4.15). Catalysed by BirA family transcriptional regulator, biotin operon repressor / biotin---[acetyl-CoA-carboxylase] ligase: HXW90_28405.
* Biotinyl-5'-AMP => Holo-[carboxylase]. Biotinyl-5'-AMP + Apo-[carboxylase] <=> AMP + Holo-[carboxylase] (R05145, EC 6.3.4.15). Catalysed by BirA family transcriptional regulator, biotin operon repressor / biotin---[acetyl-CoA-carboxylase] ligase: HXW90_28405.

[Modules complete in this genome]
* Biotin biosynthesis, pimeloyl-ACP/CoA => biotin (M00123)
